Path2Models BMID000000142547: Tyrosine metabolism
Organism: Methanosarcina mazei Tuc01
8 reactions and 6 genes.
The model assigns no subsystems; reactions are grouped by the KEGG pathway of their KEGG reaction, so a group may be only a fragment of its pathway. Arrows are two-way because the pipeline did not curate directions.

1. Succinate-semialdehyde:NADP+ oxidoreductase (MNXR4910_i), EC 1.2.1.16, 1.2.1.79
   2 H(+) + succinate(2-) + NADPH <-> 4-oxobutanoate + H2O + NADP(+)  (intracellular)
   Genes: MMTUC01_RS11100

2. Succinate-semialdehyde:NAD+ oxidoreductase (MNXR4909_i), EC 1.2.1.16, 1.2.1.24
   2 H(+) + NADH(2-) + succinate(2-) <-> 4-oxobutanoate + H2O + NAD(+)  (intracellular)
   Genes: MMTUC01_RS11100

3. 3,4-dihydroxyphenylethyleneglycol:NAD+ oxidoreductase (MNXR111_i), EC 1.1.1.1
   3,4-dihydroxyphenylethyleneglycol + NAD(+) <-> H(+) + NADH(2-) + 3,4-dihydroxymandelaldehyde  (intracellular)
   Genes: MMTUC01_RS12970

4. 3,4-Dihydroxy-L-phenylalanine carboxy-lyase (MNXR159_i), EC 4.1.1.25, 4.1.1.28
   H(+) + L-dopa zwitterion <-> CO(2) + dopamine  (intracellular)
   Genes: mfnA

5. L-tyrosine carboxy-lyase (tyramine-forming) (MNXR5171_i), EC 4.1.1.25, 4.1.1.28
   H(+) + L-tyrosine zwitterion <-> CO(2) + tyramine  (intracellular)
   Genes: mfnA

6. L-tyrosine:2-oxoglutarate aminotransferase (MNXR32524_i), EC 2.6.1.1, 2.6.1.5, 2.6.1.57, 2.6.1.9
   2-oxoglutarate + L-tyrosine zwitterion <-> 3-(4-hydroxyphenyl)pyruvate + L-glutamate  (intracellular)
   Genes: MMTUC01_RS01195 or MMTUC01_RS11235 or hisC

7. L-Tyrosine:oxygen oxidoreductase (deaminating) (MNXR14134_i), EC 1.4.3.2
   H(+) + H2O + dioxygen + L-tyrosine zwitterion <-> H(+) + NH4(+) + 3-(4-hydroxyphenyl)pyruvate + hydrogen peroxide  (intracellular)
   Genes: MMTUC01_RS01195 or hisC or MMTUC01_RS11235

8. L-tyrosine:pyruvate aminotransferase (MNXR18726_i), EC 2.6.1.58
   pyruvate + L-tyrosine zwitterion <-> 3-(4-hydroxyphenyl)pyruvate + L-alanine zwitterion  (intracellular)
   Genes: MMTUC01_RS01195 or hisC or MMTUC01_RS11235